Cardiolipin Biosynthesis CL(20:4(5Z,8Z,11Z,14Z)/20:2(11Z,14Z)/18:2(9Z,12Z)/18:2(9Z,12Z)) (SMP0095166, PW096187)

Organism: Rattus norvegicus
Category: Metabolic

Description:
Cardiolipin (CL) is an important component of the inner mitochondrial membrane where it constitutes about 20% of the total lipid composition. It is essential for the optimal function of numerous enzymes that are involved in mitochondrial energy metabolism (Wikipedia). Cardiolipin biosynthesis occurs mainly in the mitochondria, but there also exists an alternative synthesis route for CDP-diacylglycerol that takes place in the endoplasmic reticulum. This second route may supplement this pathway. All membrane-localized enzymes are coloured dark green in the image. First, dihydroxyacetone phosphate (or glycerone phosphate) from glycolysis is used by the cytosolic enzyme glycerol-3-phosphate dehydrogenase [NAD(+)] to synthesize sn-glycerol 3-phosphate. Second, the mitochondrial outer membrane enzyme glycerol-3-phosphate acyltransferase esterifies an acyl-group to the sn-1 position of sn-glycerol 3-phosphate to form 1-acyl-sn-glycerol 3-phosphate (lysophosphatidic acid or LPA). Third, the enzyme 1-acyl-sn-glycerol-3-phosphate acyltransferase converts LPA into phosphatidic acid (PA or 1,2-diacyl-sn-glycerol 3-phosphate) by esterifying an acyl-group to the sn-2 position of the glycerol backbone. PA is then transferred to the inner mitochondrial membrane to continue cardiolipin synthesis. Fourth, magnesium-dependent phosphatidate cytidylyltransferase catalyzes the conversion of PA into CDP-diacylglycerol. Fifth, CDP-diacylglycerol--glycerol-3-phosphate 3-phosphatidyltransferase synthesizes phosphatidylglycerophosphate (PGP). Sixth, phosphatidylglycerophosphatase and protein-tyrosine phosphatase dephosphorylates PGP to form phosphatidylglycerol (PG). Last, cardiolipin synthase catalyzes the synthesis of cardiolipin by transferring a phosphatidyl group from a second CDP-diacylglycerol to PG. It requires a divalent metal cation cofactor.

Reactions:
1. NADH + Dihydroxyacetone phosphate + Hydrogen Ion => NAD + Glycerol 3-phosphate; catalysed by Glycerol-3-phosphate dehydrogenase [NAD(+)], cytoplasmic (Gpd1l)
2. Arachidonyl-CoA + Glycerol 3-phosphate => Coenzyme A + LPA(20:4(5Z,8Z,11Z,14Z)/0:0); catalysed by Glycerol-3-phosphate acyltransferase 2, mitochondrial (Gpat2)
3. LPA(20:4(5Z,8Z,11Z,14Z)/0:0) + Eicosadienoyl-CoA => Coenzyme A + PA(20:4(5Z,8Z,11Z,14Z)/20:2(11Z,14Z)); catalysed by 1-acylglycerol-3-phosphate O-acyltransferase 1
4. Transport: PA(20:4(5Z,8Z,11Z,14Z)/20:2(11Z,14Z)) [Mitochondrial Outer Membrane] => PA(20:4(5Z,8Z,11Z,14Z)/20:2(11Z,14Z)) [Mitochondrial Inner Membrane]
5. Cytidine triphosphate + PA(20:4(5Z,8Z,11Z,14Z)/20:2(11Z,14Z)) => CDP-DG(20:4(5Z,8Z,11Z,14Z)/20:2(11Z,14Z)) + Pyrophosphate; catalysed by Phosphatidate cytidylyltransferase (Cds2); EC 2.7.7.41
6. CDP-DG(20:4(5Z,8Z,11Z,14Z)/20:2(11Z,14Z)) + Glycerol 3-phosphate => Cytidine monophosphate + PGP(20:4(5Z,8Z,11Z,14Z)/20:2(11Z,14Z)); catalysed by CDP-diacylglycerol--glycerol-3-phosphate 3-phosphatidyltransferase (Pgs1); EC 2.7.8.5
7. Water + PGP(20:4(5Z,8Z,11Z,14Z)/20:2(11Z,14Z)) => PG(20:4(5Z,8Z,11Z,14Z)/20:2(11Z,14Z)) + Phosphate; catalysed by Phosphatidylglycerophosphatase and protein-tyrosine phosphatase 1 (Ptpmt1)
8. CDP-DG(18:2(9Z,12Z)/18:2(9Z,12Z)) + PG(20:4(5Z,8Z,11Z,14Z)/20:2(11Z,14Z)) => Cytidine monophosphate + CL(20:4(5Z,8Z,11Z,14Z)/20:2(11Z,14Z)/18:2(9Z,12Z)/18:2(9Z,12Z)); catalysed by Cardiolipin synthase (CMP-forming) (Crls1)

Linked pathways:
Glycolysis via Dihydroxyacetone phosphate

Proteins:
Phosphatidate cytidylyltransferase (Cds2, G3V8W2); Phosphatidylglycerophosphatase and protein-tyrosine phosphatase 1 (Ptpmt1, G3V7B6); CDP-diacylglycerol--glycerol-3-phosphate 3-phosphatidyltransferase (Pgs1, D4A5W8); Cardiolipin synthase (CMP-forming) (Crls1, Q5U2V5); Glycerol-3-phosphate dehydrogenase [NAD(+)] (Gpd1l, D3ZAP9); Glycerol-3-phosphate acyltransferase 2, mitochondrial (Gpat2, D3ZI76); 1-acylglycerol-3-phosphate O-acyltransferase 1

Metabolites:
Arachidonyl-CoA; CDP-DG(18:2(9Z,12Z)/18:2(9Z,12Z)); CDP-DG(20:4(5Z,8Z,11Z,14Z)/20:2(11Z,14Z)); CL(20:4(5Z,8Z,11Z,14Z)/20:2(11Z,14Z)/18:2(9Z,12Z)/18:2(9Z,12Z)); Coenzyme A; Cytidine monophosphate; Cytidine triphosphate; Dihydroxyacetone phosphate; Eicosadienoyl-CoA; Glycerol 3-phosphate; Hydrogen Ion; LPA(20:4(5Z,8Z,11Z,14Z)/0:0); NAD; NADH; PA(20:4(5Z,8Z,11Z,14Z)/20:2(11Z,14Z)); PG(20:4(5Z,8Z,11Z,14Z)/20:2(11Z,14Z)); PGP(20:4(5Z,8Z,11Z,14Z)/20:2(11Z,14Z)); Phosphate; Pyrophosphate; Water